Membrane Lipid Metabolism in an organism or community that the file does not name
Subsystem of target_model_Cluster23_nrps_ladderane (kaist-sbml/gem), a genome-scale metabolic model of an organism or community that the file does not name. It holds 45 reactions and 61 genes.

- 3-Oxooctadecanoyl-CoA + CoA <=> Acetyl-CoA + Palmitoyl-CoA (n-C16:0CoA) in the cytoplasm. acetyl-CoA acyltransferase (hexadecanoyl-CoA) (r), encoded by SVEN_RS04315 or SVEN_RS28910 or SVEN_RS08175 or SVEN_RS25060 or SVEN_RS34080 or SVEN_RS13995 or SVEN_RS31770 or SVEN_RS10045 or SVEN_RS04315 or SVEN_RS08175 or SVEN_RS25060 or SVEN_RS34080 or SVEN_RS13995 or SVEN_RS10045.
- 2 Acetyl-CoA <=> CoA + Acetoacetyl-CoA in the cytoplasm. acetyl-CoA C-acetyltransferase (EC 2.3.1.9), encoded by SVEN_RS04315 or SVEN_RS28910 or SVEN_RS08175 or SVEN_RS25060 or SVEN_RS34080 or SVEN_RS13995 or SVEN_RS31770 or SVEN_RS10045 or SVEN_RS04315 or SVEN_RS28910 or SVEN_RS08175 or SVEN_RS25060 or SVEN_RS34080 or SVEN_RS13995 or SVEN_RS31770 or SVEN_RS10045 or SVEN_RS04315 or SVEN_RS28910 or SVEN_RS08175 or SVEN_RS25060 or SVEN_RS34080 or SVEN_RS13995 or SVEN_RS31770 or SVEN_RS10045.
- NADH + Acetoacetyl-CoA + H+ <=> NAD+ + (S)-3-Hydroxybutanoyl-CoA in the cytoplasm. 3-hydroxyacyl-CoA dehydrogenase (acetoacetyl-CoA) (EC 1.1.1.35), encoded by SVEN_RS05795 or SVEN_RS24990 or SVEN_RS17830 or SVEN_RS31270 or SVEN_RS28905 or SVEN_RS31775.
- Acetyl-CoA + Butanoyl-CoA <=> CoA + 3-Oxohexanoyl-CoA in the cytoplasm. acetyl-CoA C-acyltransferase (butanoyl-CoA) (r) (EC 2.3.1.16, 2.3.1.9), encoded by SVEN_RS04315 or SVEN_RS28910 or SVEN_RS08175 or SVEN_RS25060 or SVEN_RS34080 or SVEN_RS13995 or SVEN_RS31770 or SVEN_RS10045 or SVEN_RS04315 or SVEN_RS08175 or SVEN_RS25060 or SVEN_RS34080 or SVEN_RS13995 or SVEN_RS10045.
- NADH + 3-Oxohexanoyl-CoA + H+ <=> NAD+ + (S)-3-Hydroxyhexanoyl-CoA in the cytoplasm. 3-hydroxyacyl-CoA dehydrogenase (3-oxohexanoyl-CoA) (EC 1.1.1.211, 1.1.1.35), encoded by SVEN_RS05795 or SVEN_RS24990 or SVEN_RS17830 or SVEN_RS31270 or SVEN_RS28905 or SVEN_RS31775.
- (S)-3-Hydroxyhexanoyl-CoA <=> trans-Hex-2-enoyl-CoA + H2O in the cytoplasm. 3-hydroxyacyl-CoA dehydratase (3-hydroxyhexanoyl-CoA) (EC 4.2.1.17, 4.2.1.74), encoded by SVEN_RS05795 or SVEN_RS24990 or SVEN_RS17830 or SVEN_RS31270 or SVEN_RS28905 or SVEN_RS31775.
- Hexanoyl-CoA (n-C6:0CoA) + FAD <=> FADH2 + trans-Hex-2-enoyl-CoA in the cytoplasm. acyl-CoA dehydrogenase (hexanoyl-CoA) (EC 1.3.99.3), encoded by SVEN_RS06385 or SVEN_RS06325 or SVEN_RS00810 or SVEN_RS12640 or SVEN_RS33535 or SVEN_RS35775 or SVEN_RS01600 or SVEN_RS06385 or SVEN_RS26530 or SVEN_RS18555 or SVEN_RS12600 or SVEN_RS29565 or SVEN_RS03955 or SVEN_RS31240 or SVEN_RS29605 or SVEN_RS28810 or SVEN_RS20805 or SVEN_RS12640 or SVEN_RS01505 or SVEN_RS04970 or SVEN_RS27655 or SVEN_RS35775 or SVEN_RS32075 or SVEN_RS31765.
- Hexanoyl-CoA (n-C6:0CoA) + Acetyl-CoA <=> 3-Oxooctanoyl-CoA + CoA in the cytoplasm. acetyl-CoA C-acyltransferase (hexanoyl-CoA) (r) (EC 2.3.1.9), encoded by SVEN_RS04315 or SVEN_RS28910 or SVEN_RS08175 or SVEN_RS25060 or SVEN_RS34080 or SVEN_RS13995 or SVEN_RS31770 or SVEN_RS10045 or SVEN_RS04315 or SVEN_RS08175 or SVEN_RS25060 or SVEN_RS34080 or SVEN_RS13995 or SVEN_RS10045.
- NADH + 3-Oxooctanoyl-CoA + H+ <=> NAD+ + (S)-3-Hydroxyoctanoyl-CoA in the cytoplasm. 3-hydroxyacyl-CoA dehydrogenase (3-oxooctanoyl-CoA) (EC 1.1.1.211, 1.1.1.35), encoded by SVEN_RS05795 or SVEN_RS24990 or SVEN_RS17830 or SVEN_RS31270 or SVEN_RS28905 or SVEN_RS31775.
- (S)-3-Hydroxyoctanoyl-CoA <=> trans-Oct-2-enoyl-CoA + H2O in the cytoplasm. 3-hydroxyacyl-CoA dehydratase (3-hydroxyoctanoyl-CoA) (EC 4.2.1.17, 4.2.1.74), encoded by SVEN_RS05795 or SVEN_RS24990 or SVEN_RS17830 or SVEN_RS31270 or SVEN_RS28905 or SVEN_RS31775.
- Octanoyl-CoA (n-C8:0CoA) + FAD <=> FADH2 + trans-Oct-2-enoyl-CoA in the cytoplasm. acyl-CoA dehydrogenase (octanoyl-CoA) (EC 1.3.3.6, 1.3.8.7, 1.3.8.8), encoded by SVEN_RS06385 or SVEN_RS06325 or SVEN_RS00810 or SVEN_RS12640 or SVEN_RS33535 or SVEN_RS35775 or SVEN_RS01600 or SVEN_RS06385 or SVEN_RS26530 or SVEN_RS18555 or SVEN_RS12600 or SVEN_RS29565 or SVEN_RS03955 or SVEN_RS31240 or SVEN_RS29605 or SVEN_RS28810 or SVEN_RS20805 or SVEN_RS12640 or SVEN_RS01505 or SVEN_RS04970 or SVEN_RS27655 or SVEN_RS35775 or SVEN_RS32075 or SVEN_RS31765.
- Octanoyl-CoA (n-C8:0CoA) + Acetyl-CoA <=> 3-Oxodecanoyl-CoA + CoA in the cytoplasm. acetyl-CoA C-acyltransferase (octanoyl-CoA) (r) (EC 2.3.1.16, 2.3.1.9), encoded by SVEN_RS04315 or SVEN_RS28910 or SVEN_RS08175 or SVEN_RS25060 or SVEN_RS34080 or SVEN_RS13995 or SVEN_RS31770 or SVEN_RS10045 or SVEN_RS04315 or SVEN_RS08175 or SVEN_RS25060 or SVEN_RS34080 or SVEN_RS13995 or SVEN_RS10045.
- H+ + NADH + 3-Oxodecanoyl-CoA <=> NAD+ + (S)-3-Hydroxydecanoyl-CoA in the cytoplasm. 3-hydroxyacyl-CoA dehydrogenase (3-oxodecanoyl-CoA) (EC 1.1.1.211, 1.1.1.35), encoded by SVEN_RS05795 or SVEN_RS24990 or SVEN_RS17830 or SVEN_RS31270 or SVEN_RS28905 or SVEN_RS31775.
- (S)-3-Hydroxydecanoyl-CoA <=> trans-Dec-2-enoyl-CoA + H2O in the cytoplasm. 3-hydroxyacyl-CoA dehydratase (3-hydroxydecanoyl-CoA) (EC 4.2.1.17, 4.2.1.74), encoded by SVEN_RS05795 or SVEN_RS24990 or SVEN_RS17830 or SVEN_RS31270 or SVEN_RS28905 or SVEN_RS31775.
- Decanoyl-CoA (n-C10:0CoA) + FAD <=> FADH2 + trans-Dec-2-enoyl-CoA in the cytoplasm. acyl-CoA dehydrogenase (decanoyl-CoA) (EC 1.3.99.3), encoded by SVEN_RS06385 or SVEN_RS06325 or SVEN_RS00810 or SVEN_RS12640 or SVEN_RS33535 or SVEN_RS35775 or SVEN_RS01600 or SVEN_RS06385 or SVEN_RS26530 or SVEN_RS18555 or SVEN_RS12600 or SVEN_RS29565 or SVEN_RS03955 or SVEN_RS31240 or SVEN_RS29605 or SVEN_RS28810 or SVEN_RS20805 or SVEN_RS12640 or SVEN_RS01505 or SVEN_RS04970 or SVEN_RS27655 or SVEN_RS35775 or SVEN_RS32075 or SVEN_RS31765.
- Decanoyl-CoA (n-C10:0CoA) + Acetyl-CoA <=> CoA + 3-Oxododecanoyl-CoA in the cytoplasm. acetyl-CoA C-acyltransferase (decanoyl-CoA) (r) (EC 2.3.1.9), encoded by SVEN_RS04315 or SVEN_RS28910 or SVEN_RS08175 or SVEN_RS25060 or SVEN_RS34080 or SVEN_RS13995 or SVEN_RS31770 or SVEN_RS10045 or SVEN_RS04315 or SVEN_RS08175 or SVEN_RS25060 or SVEN_RS34080 or SVEN_RS13995 or SVEN_RS10045.
- H+ + NADH + 3-Oxododecanoyl-CoA <=> NAD+ + (S)-3-Hydroxydodecanoyl-CoA in the cytoplasm. 3-hydroxyacyl-CoA dehydrogenase (3-oxododecanoyl-CoA) (EC 1.1.1.211, 1.1.1.35), encoded by SVEN_RS05795 or SVEN_RS24990 or SVEN_RS17830 or SVEN_RS31270 or SVEN_RS28905 or SVEN_RS31775.
- (S)-3-Hydroxydodecanoyl-CoA <=> H2O + trans-Dodec-2-enoyl-CoA in the cytoplasm. 3-hydroxyacyl-CoA dehydratase (3-hydroxydodecanoyl-CoA) (EC 4.2.1.17, 4.2.1.74), encoded by SVEN_RS05795 or SVEN_RS24990 or SVEN_RS17830 or SVEN_RS31270 or SVEN_RS28905 or SVEN_RS31775.
- FAD + Dodecanoyl-CoA (n-C12:0CoA) <=> trans-Dodec-2-enoyl-CoA + FADH2 in the cytoplasm. acyl-CoA dehydrogenase (dodecanoyl-CoA) (EC 1.3.3.6, 1.3.8.7, 1.3.8.8), encoded by SVEN_RS06385 or SVEN_RS06325 or SVEN_RS00810 or SVEN_RS12640 or SVEN_RS33535 or SVEN_RS35775 or SVEN_RS01600 or SVEN_RS06385 or SVEN_RS26530 or SVEN_RS18555 or SVEN_RS12600 or SVEN_RS29565 or SVEN_RS03955 or SVEN_RS31240 or SVEN_RS29605 or SVEN_RS28810 or SVEN_RS20805 or SVEN_RS12640 or SVEN_RS01505 or SVEN_RS04970 or SVEN_RS27655 or SVEN_RS35775 or SVEN_RS32075 or SVEN_RS31765.
- Acetyl-CoA + Dodecanoyl-CoA (n-C12:0CoA) <=> CoA + 3-Oxotetradecanoyl-CoA in the cytoplasm. acetyl-CoA C-acyltransferase (dodecanoyl-CoA) (r) (EC 2.3.1.16, 2.3.1.9), encoded by SVEN_RS04315 or SVEN_RS28910 or SVEN_RS08175 or SVEN_RS25060 or SVEN_RS34080 or SVEN_RS13995 or SVEN_RS31770 or SVEN_RS10045 or SVEN_RS04315 or SVEN_RS08175 or SVEN_RS25060 or SVEN_RS34080 or SVEN_RS13995 or SVEN_RS10045.
- H+ + 3-Oxotetradecanoyl-CoA + NADH <=> NAD+ + (S)-3-Hydroxytetradecanoyl-CoA in the cytoplasm. 3-hydroxyacyl-CoA dehydrogenase (3-oxotetradecanoyl-CoA) (EC 1.1.1.211, 1.1.1.35), encoded by SVEN_RS05795 or SVEN_RS24990 or SVEN_RS17830 or SVEN_RS31270 or SVEN_RS28905 or SVEN_RS31775.
- (S)-3-Hydroxytetradecanoyl-CoA <=> H2O + trans-Tetradec-2-enoyl-CoA in the cytoplasm. 3-hydroxyacyl-CoA dehydratase (3-hydroxytetradecanoyl-CoA) (EC 4.2.1.17, 4.2.1.74), encoded by SVEN_RS05795 or SVEN_RS24990 or SVEN_RS17830 or SVEN_RS31270 or SVEN_RS28905 or SVEN_RS31775.
- Tetradecanoyl-CoA (n-C14:0CoA) + FAD <=> FADH2 + trans-Tetradec-2-enoyl-CoA in the cytoplasm. acyl-CoA dehydrogenase (tetradecanoyl-CoA) (EC 1.3.3.6, 1.3.8.7, 1.3.8.8), encoded by SVEN_RS06385 or SVEN_RS06325 or SVEN_RS00810 or SVEN_RS12640 or SVEN_RS33535 or SVEN_RS35775 or SVEN_RS01600 or SVEN_RS06385 or SVEN_RS26530 or SVEN_RS18555 or SVEN_RS12600 or SVEN_RS29565 or SVEN_RS03955 or SVEN_RS31240 or SVEN_RS29605 or SVEN_RS28810 or SVEN_RS20805 or SVEN_RS12640 or SVEN_RS01505 or SVEN_RS04970 or SVEN_RS27655 or SVEN_RS35775 or SVEN_RS32075 or SVEN_RS31765.
- Tetradecenoyl-CoA (n-C14:1CoA) <=> trans-Tetradec-2-enoyl-CoA in the cytoplasm. 3-cis-2-trans-enoyl-CoA isomerase (EC 5.3.3.8), encoded by SVEN_RS05795 or SVEN_RS24990 or SVEN_RS17830 or SVEN_RS31270 or SVEN_RS28905 or SVEN_RS31775.
- Acetyl-CoA + Tetradecanoyl-CoA (n-C14:0CoA) <=> 3-Oxohexadecanoyl-CoA + CoA in the cytoplasm. acetyl-CoA C-acyltransferase (tetradecanoyl-CoA) (r) (EC 2.3.1.155, 2.3.1.16, 2.3.1.9), encoded by SVEN_RS04315 or SVEN_RS28910 or SVEN_RS08175 or SVEN_RS25060 or SVEN_RS34080 or SVEN_RS13995 or SVEN_RS31770 or SVEN_RS10045 or SVEN_RS04315 or SVEN_RS08175 or SVEN_RS25060 or SVEN_RS34080 or SVEN_RS13995 or SVEN_RS10045.
- H+ + NADH + 3-Oxohexadecanoyl-CoA <=> NAD+ + (S)-3-Hydroxyhexadecanoyl-CoA in the cytoplasm. 3-hydroxyacyl-CoA dehydrogenase (3-oxohexadecanoyl-CoA) (EC 1.1.1.211, 1.1.1.35), encoded by SVEN_RS05795 or SVEN_RS24990 or SVEN_RS17830 or SVEN_RS31270 or SVEN_RS28905 or SVEN_RS31775.
- (S)-3-Hydroxyhexadecanoyl-CoA <=> trans-Hexadec-2-enoyl-CoA + H2O in the cytoplasm. 3-hydroxyacyl-CoA dehydratase (3-hydroxyhexadecanoyl-CoA) (EC 4.2.1.17, 4.2.1.74), encoded by SVEN_RS05795 or SVEN_RS24990 or SVEN_RS17830 or SVEN_RS31270 or SVEN_RS28905 or SVEN_RS31775.
- FAD + Palmitoyl-CoA (n-C16:0CoA) <=> FADH2 + trans-Hexadec-2-enoyl-CoA in the cytoplasm. acyl-CoA dehydrogenase (hexadecanoyl-CoA) (EC 1.3.3.6, 1.3.8.7, 1.3.8.8), encoded by SVEN_RS06385 or SVEN_RS06325 or SVEN_RS00810 or SVEN_RS12640 or SVEN_RS33535 or SVEN_RS35775 or SVEN_RS01600 or SVEN_RS06385 or SVEN_RS26530 or SVEN_RS18555 or SVEN_RS12600 or SVEN_RS29565 or SVEN_RS03955 or SVEN_RS31240 or SVEN_RS29605 or SVEN_RS28810 or SVEN_RS20805 or SVEN_RS12640 or SVEN_RS01505 or SVEN_RS04970 or SVEN_RS27655 or SVEN_RS35775 or SVEN_RS32075 or SVEN_RS31765.
- Hexadecenoyl-CoA (n-C16:1CoA) <=> trans-Hexadec-2-enoyl-CoA in the cytoplasm. 3-cis-2-trans-enoyl-CoA isomerase (EC 5.3.3.8), encoded by SVEN_RS05795 or SVEN_RS24990 or SVEN_RS17830 or SVEN_RS31270 or SVEN_RS28905 or SVEN_RS31775.
- Bicarbonate + ATP + Acetyl-CoA => H+ + Phosphate + Malonyl-CoA + ADP in the cytoplasm. acetyl-CoA carboxylase (EC 6.4.1.2), encoded by SCO2445 or (SVEN_RS22800 and SVEN_RS20800 and SVEN_RS12630 and SVEN_RS12625 and SVEN_RS22830 and SVEN_RS20795 and SVEN_RS25900 and SVEN_RS29720 and SCO5536) or SVEN_RS22800 or SVEN_RS20800 or SVEN_RS12630.
- Malonyl-CoA + acyl carrier protein <=> Malonyl-[acyl-carrier protein] + CoA in the cytoplasm. Malonyl-CoA-ACP transacylase (EC 2.3.1.-, 2.3.1.0, 2.3.1.39), encoded by (SVEN_RS10840 and SVEN_RS10850) or SCO0549 or SCO1267 or SCO1272.
- H+ + Malonyl-[acyl-carrier protein] + Acetyl-ACP => Acetoacetyl-ACP + CO2 + acyl carrier protein in the cytoplasm. beta-ketoacyl-ACP synthase (EC 2.3.1.-, 2.3.1.179, 2.3.1.180), encoded by SVEN_RS10855 or SVEN_RS30915 or SVEN_RS33660 or SVEN_RS30710 or SVEN_RS10855 or SVEN_RS33655 or SVEN_RS30915 or SVEN_RS29670 or SVEN_RS33660 or SVEN_RS29650 or SVEN_RS30710.
- 2-Methylbutanoyl-CoA + acyl carrier protein <=> CoA + Ante-isovaleryl-ACP (ante-iso-C5:0ACP) in the cytoplasm. 2-Methyl-butanoyl-CoA-ACP transacylase, encoded by SVEN_RS31530 or SVEN_RS17070 or SVEN_RS10845 or (SVEN_RS10850 and SVEN_RS31530 and SVEN_RS17070 and SVEN_RS30700 and SVEN_RS10845) or SCO0549 or SCO1267 or SCO1272.
- Acetyl-CoA + acyl carrier protein <=> CoA + Acetyl-ACP in the cytoplasm. Acetyl-CoA ACP transacylase (EC 2.3.1.-, 2.3.1.179, 2.3.1.180), encoded by SVEN_RS31530 or SVEN_RS17070 or SVEN_RS10845 or (SVEN_RS10850 and SVEN_RS31530 and SVEN_RS17070 and SVEN_RS30700 and SVEN_RS10845) or SCO0549 or SCO1267 or SCO1272.
- Butanoyl-CoA + acyl carrier protein <=> Butyryl-ACP (n-C4:0ACP) + CoA in the cytoplasm. Butyryl-CoA-ACP transacylase, encoded by SVEN_RS31530 or SVEN_RS17070 or SVEN_RS10845 or (SVEN_RS10850 and SVEN_RS31530 and SVEN_RS17070 and SVEN_RS30700 and SVEN_RS10845) or SCO0549 or SCO1267 or SCO1272.
- Isobutyryl-CoA + acyl carrier protein <=> Isobutyryl-ACP (iso-C4:0ACP) + CoA in the cytoplasm. Isobutiryl-CoA-ACP transacylase, encoded by SVEN_RS31530 or SVEN_RS17070 or SVEN_RS10845 or (SVEN_RS10850 and SVEN_RS31530 and SVEN_RS17070 and SVEN_RS30700 and SVEN_RS10845) or SCO0549 or SCO1267 or SCO1272.
- Isovaleryl-CoA + acyl carrier protein <=> CoA + Isovaleryl-ACP (iso-C5:0ACP) in the cytoplasm. Isovaleryl-CoA-ACP transacylase, encoded by SVEN_RS31530 or SVEN_RS17070 or SVEN_RS10845 or (SVEN_RS10850 and SVEN_RS31530 and SVEN_RS17070 and SVEN_RS30700 and SVEN_RS10845) or SCO0549 or SCO1267 or SCO1272.
- acyl carrier protein + Propanoyl-CoA <=> CoA + Propionyl-ACP (n-C3:0ACP) in the cytoplasm. Propionyl-CoA-ACP transacylase, encoded by SVEN_RS31530 or SVEN_RS17070 or SVEN_RS10845 or (SVEN_RS10850 and SVEN_RS31530 and SVEN_RS17070 and SVEN_RS30700 and SVEN_RS10845) or SCO0549 or SCO1267 or SCO1272.
- Malonyl-[acyl-carrier protein] + Acetyl-CoA + H+ => CoA + CO2 + Acetoacetyl-ACP in the cytoplasm. beta-ketoacyl-ACP synthase (2) (EC 2.3.1.180), encoded by SVEN_RS31530 or SVEN_RS17070 or SVEN_RS10845 or (SVEN_RS10850 and SVEN_RS31530 and SVEN_RS17070 and SVEN_RS30700 and SVEN_RS10845) or SCO0549 or SCO1267 or SCO1272.
- H+ + Malonyl-[acyl-carrier protein] => Acetyl-ACP + CO2 in the cytoplasm. Malonyl-ACP decarboxylase (EC 2.3.1, 4.1.1.87), encoded by SVEN_RS10855 or SVEN_RS30915 or SVEN_RS33660 or SVEN_RS30710.
- Butanoyl-CoA + FAD <=> FADH2 + Crotonoyl-CoA in the cytoplasm. acyl-CoA dehydrogenase (butanoyl-CoA) (EC 1.3.3.6, 1.3.8.1, 1.3.8.7), encoded by SVEN_RS06385 or SVEN_RS06325 or SVEN_RS00810 or SVEN_RS12640 or SVEN_RS33535 or SVEN_RS35775 or SVEN_RS01600 or SVEN_RS06385 or SVEN_RS26530 or SVEN_RS18555 or SVEN_RS12600 or SVEN_RS29565 or SVEN_RS03955 or SVEN_RS31240 or SVEN_RS29605 or SVEN_RS28810 or SVEN_RS20805 or SVEN_RS12640 or SVEN_RS01505 or SVEN_RS04970 or SVEN_RS27655 or SVEN_RS35775 or SVEN_RS32075 or SVEN_RS31765.
- Stearoyl-CoA (n-C18:0CoA) + FAD <=> trans-Octadec-2-enoyl-CoA + FADH2 in the cytoplasm. acyl-CoA dehydrogenase (octadecanoyl-CoA), encoded by SVEN_RS06385 or SVEN_RS06325 or SVEN_RS00810 or SVEN_RS12640 or SVEN_RS33535 or SVEN_RS35775 or SVEN_RS01600 or SVEN_RS06385 or SVEN_RS26530 or SVEN_RS18555 or SVEN_RS12600 or SVEN_RS29565 or SVEN_RS03955 or SVEN_RS31240 or SVEN_RS29605 or SVEN_RS28810 or SVEN_RS20805 or SVEN_RS12640 or SVEN_RS01505 or SVEN_RS04970 or SVEN_RS27655 or SVEN_RS35775 or SVEN_RS32075 or SVEN_RS31765.
- Octadecenoyl-CoA (n-C18:1CoA) <=> trans-Octadec-2-enoyl-CoA in the cytoplasm. 3-cis-2-trans-enoyl-CoA isomerase (EC 5.3.3.8), encoded by SVEN_RS05795 or SVEN_RS24990 or SVEN_RS17830 or SVEN_RS31270 or SVEN_RS28905 or SVEN_RS31775.
- (S)-3-Hydroxyoctadecanoyl-CoA <=> trans-Octadec-2-enoyl-CoA + H2O in the cytoplasm. 3-hydroxyacyl-CoA dehydratase (3-hydroxyoctadecanoyl-CoA) (EC 4.2.1.134, 4.2.1.17), encoded by SVEN_RS05795 or SVEN_RS24990 or SVEN_RS17830 or SVEN_RS31270 or SVEN_RS28905 or SVEN_RS31775.
- NADH + 3-Oxooctadecanoyl-CoA + H+ <=> NAD+ + (S)-3-Hydroxyoctadecanoyl-CoA in the cytoplasm. 3-hydroxyacyl-CoA dehydrogenase (3-oxooctadecanoyl-CoA) (EC 1.1.1.35), encoded by SVEN_RS05795 or SVEN_RS24990 or SVEN_RS17830 or SVEN_RS31270 or SVEN_RS28905 or SVEN_RS31775.

Genes: SVEN_RS31530, SVEN_RS17070, SVEN_RS10845, SVEN_RS10850, SVEN_RS30700, SCO0549, SCO1267, SCO1272, SVEN_RS04315, SVEN_RS28910, SVEN_RS08175, SVEN_RS25060, SVEN_RS34080, SVEN_RS13995, SVEN_RS31770, SVEN_RS10045, SCO2445, SVEN_RS22800, SVEN_RS20800, SVEN_RS12630, SVEN_RS12625, SVEN_RS22830, SVEN_RS20795, SVEN_RS25900, SVEN_RS29720, SCO5536, SVEN_RS06385, SVEN_RS06325, SVEN_RS00810, SVEN_RS12640, SVEN_RS33535, SVEN_RS35775, SVEN_RS01600, SVEN_RS26530, SVEN_RS18555, SVEN_RS12600, SVEN_RS29565, SVEN_RS03955, SVEN_RS31240, SVEN_RS29605, SVEN_RS28810, SVEN_RS20805, SVEN_RS01505, SVEN_RS04970, SVEN_RS27655, SVEN_RS32075, SVEN_RS31765, SVEN_RS05795, SVEN_RS24990, SVEN_RS17830, SVEN_RS31270, SVEN_RS28905, SVEN_RS31775, SVEN_RS10855, SVEN_RS30915, SVEN_RS33660, SVEN_RS30710, SVEN_RS33655, SVEN_RS29670, SVEN_RS29650, SVEN_RS10840